Pentose and glucuronate interconversions in Acinetobacter baumannii NIPH 67
Subsystem of AGORA2 Acinetobacter baumannii NIPH 67, a genome-scale metabolic model of Acinetobacter baumannii NIPH 67, version 2.01. It holds 4 reactions and 7 genes.

reaction | equation | compartment | EC | gene rule | PMID
2,5-dioxopentanoate:NADP+ 5-oxidoreductase | 2,5-Dioxopentanoate + Water + Nicotinamide adenine dinucleotide phosphate ⇌ 2-Oxoglutarate + 2 proton + Nicotinamide adenine dinucleotide phosphate - reduced | cytosol | 1.2.1.3, 1.2.1.26 | F917_RS15885 or F917_RS12060 or F917_RS12705 or F917_RS17390 | -
arabinose-5-phosphate isomerase | D-ribulose 5-phosphate(2-) ⇌ D-Arabinose 5-phosphate | cytosol | 5.3.1.13 | F917_RS16775 | -
L-ribulose-5-phosphate 3-epimerase | L-Ribulose 5-phosphate ⇌ L-Xylulose 5-phosphate | cytosol | 5.1.3.22, 5.-.-.- | 1217627.3.3043_38.peg | -
D-Xylonate hydro-lyase | D-Xylonate → 2-Dehydro-3-deoxy-D-xylonate + Water | cytosol | 4.2.1.82 | F917_RS12710 | -

Genes: F917_RS15885, F917_RS12060, F917_RS12705, F917_RS17390, F917_RS16775, 1217627.3.3043_38.peg, F917_RS12710